Cardiolipin Biosynthesis CL(20:4(5Z,8Z,11Z,14Z)/22:5(7Z,10Z,13Z,16Z,19Z)/22:6(4Z,7Z,10Z,13Z,16Z,19Z)/22:5(4Z,7Z,10Z,13Z,16Z)) (SMP0072208, PW073224)

Organism: Mus musculus
Category: Metabolic

Summary:
Cardiolipin (CL) is an important component of the inner mitochondrial membrane where it constitutes about 20% of the total lipid composition. It is essential for the optimal function of numerous enzymes that are involved in mitochondrial energy metabolism (Wikipedia). Cardiolipin biosynthesis occurs mainly in the mitochondria, but there also exists an alternative synthesis route for CDP-diacylglycerol that takes place in the endoplasmic reticulum. This second route may supplement this pathway. All membrane-localized enzymes are coloured dark green in the image. First, dihydroxyacetone phosphate (or glycerone phosphate) from glycolysis is used by the cytosolic enzyme glycerol-3-phosphate dehydrogenase [NAD(+)] to synthesize sn-glycerol 3-phosphate. Second, the mitochondrial outer membrane enzyme glycerol-3-phosphate acyltransferase esterifies an acyl-group to the sn-1 position of sn-glycerol 3-phosphate to form 1-acyl-sn-glycerol 3-phosphate (lysophosphatidic acid or LPA). Third, the enzyme 1-acyl-sn-glycerol-3-phosphate acyltransferase converts LPA into phosphatidic acid (PA or 1,2-diacyl-sn-glycerol 3-phosphate) by esterifying an acyl-group to the sn-2 position of the glycerol backbone. PA is then transferred to the inner mitochondrial membrane to continue cardiolipin synthesis. Fourth, magnesium-dependent phosphatidate cytidylyltransferase catalyzes the conversion of PA into CDP-diacylglycerol. Fifth, CDP-diacylglycerol--glycerol-3-phosphate 3-phosphatidyltransferase synthesizes phosphatidylglycerophosphate (PGP). Sixth, phosphatidylglycerophosphatase and protein-tyrosine phosphatase dephosphorylates PGP to form phosphatidylglycerol (PG). Last, cardiolipin synthase catalyzes the synthesis of cardiolipin by transferring a phosphatidyl group from a second CDP-diacylglycerol to PG. It requires a divalent metal cation cofactor.

Steps:
1. NADH + Dihydroxyacetone phosphate + Hydrogen Ion => NAD + Glycerol 3-phosphate; catalysed by Glycerol-3-phosphate dehydrogenase [NAD(+)], cytoplasmic (Gpd1)
2. Arachidonyl-CoA + Glycerol 3-phosphate => Coenzyme A + LPA(20:4(5Z,8Z,11Z,14Z)/0:0); catalysed by Glycerol-3-phosphate acyltransferase 1, mitochondrial (Gpam)
3. Clupanodonoyl-CoA + LPA(20:4(5Z,8Z,11Z,14Z)/0:0) => Coenzyme A + PA(20:4(5Z,8Z,11Z,14Z)/22:5(7Z,10Z,13Z,16Z,19Z)); catalysed by 1-acyl-sn-glycerol-3-phosphate acyltransferase epsilon (Agpat5)
4. Transport: PA(20:4(5Z,8Z,11Z,14Z)/22:5(7Z,10Z,13Z,16Z,19Z)) [Mitochondrial Outer Membrane] => PA(20:4(5Z,8Z,11Z,14Z)/22:5(7Z,10Z,13Z,16Z,19Z)) [Mitochondrial Inner Membrane]
5. Cytidine triphosphate + PA(20:4(5Z,8Z,11Z,14Z)/22:5(7Z,10Z,13Z,16Z,19Z)) => CDP-DG(20:4(5Z,8Z,11Z,14Z)/22:5(7Z,10Z,13Z,16Z,19Z)) + Pyrophosphate; catalysed by Phosphatidate cytidylyltransferase 2 (Cds2); EC 2.7.7.41
6. CDP-DG(20:4(5Z,8Z,11Z,14Z)/22:5(7Z,10Z,13Z,16Z,19Z)) + Glycerol 3-phosphate => Cytidine monophosphate + PGP(20:4(5Z,8Z,11Z,14Z)/22:5(7Z,10Z,13Z,16Z,19Z)); catalysed by CDP-diacylglycerol--glycerol-3-phosphate 3-phosphatidyltransferase, mitochondrial (Pgs1); EC 2.7.8.5
7. PGP(20:4(5Z,8Z,11Z,14Z)/22:5(7Z,10Z,13Z,16Z,19Z)) + Water => PG(20:4(5Z,8Z,11Z,14Z)/22:5(7Z,10Z,13Z,16Z,19Z)) + Phosphate; catalysed by Phosphatidylglycerophosphatase and protein-tyrosine phosphatase 1 (Ptpmt1)
8. PG(20:4(5Z,8Z,11Z,14Z)/22:5(7Z,10Z,13Z,16Z,19Z)) + CDP-DG(22:6(4Z,7Z,10Z,13Z,16Z,19Z)/22:5(4Z,7Z,10Z,13Z,16Z)) => Cytidine monophosphate + CL(20:4(5Z,8Z,11Z,14Z)/22:5(7Z,10Z,13Z,16Z,19Z)/22:6(4Z,7Z,10Z,13Z,16Z,19Z)/22:5(4Z,7Z,10Z,13Z,16Z)); catalysed by Cardiolipin synthase (CMP-forming) (Crls1)

Linked pathways:
Glycolysis via Dihydroxyacetone phosphate

Proteins:
Glycerol-3-phosphate acyltransferase 1, mitochondrial (Gpam, Q61586); Phosphatidylglycerophosphatase and protein-tyrosine phosphatase 1 (Ptpmt1, Q66GT5); CDP-diacylglycerol--glycerol-3-phosphate 3-phosphatidyltransferase, mitochondrial (Pgs1, Q8BHF7); Phosphatidate cytidylyltransferase 2 (Cds2, Q99L43); 1-acyl-sn-glycerol-3-phosphate acyltransferase epsilon (Agpat5, Q9D1E8); Cardiolipin synthase (CMP-forming) (Crls1, Q80ZM8); Glycerol-3-phosphate dehydrogenase [NAD(+)], cytoplasmic (Gpd1, P13707)

Metabolites:
Arachidonyl-CoA; CDP-DG(20:4(5Z,8Z,11Z,14Z)/22:5(7Z,10Z,13Z,16Z,19Z)); CDP-DG(22:6(4Z,7Z,10Z,13Z,16Z,19Z)/22:5(4Z,7Z,10Z,13Z,16Z)); CL(20:4(5Z,8Z,11Z,14Z)/22:5(7Z,10Z,13Z,16Z,19Z)/22:6(4Z,7Z,10Z,13Z,16Z,19Z)/22:5(4Z,7Z,10Z,13Z,16Z)); Clupanodonoyl-CoA; Coenzyme A; Cytidine monophosphate; Cytidine triphosphate; Dihydroxyacetone phosphate; Glycerol 3-phosphate; Hydrogen Ion; LPA(20:4(5Z,8Z,11Z,14Z)/0:0); NAD; NADH; PA(20:4(5Z,8Z,11Z,14Z)/22:5(7Z,10Z,13Z,16Z,19Z)); PG(20:4(5Z,8Z,11Z,14Z)/22:5(7Z,10Z,13Z,16Z,19Z)); PGP(20:4(5Z,8Z,11Z,14Z)/22:5(7Z,10Z,13Z,16Z,19Z)); Phosphate; Pyrophosphate; Water